Transport in an organism or community that the file does not name
Subsystem of 2025-01-21-mbm-glucose-gf (C-CoMP-STC/GEM-mit1002), a genome-scale metabolic model of an organism or community that the file does not name. It holds 29 reactions and 35 genes.
The model file names no subsystems; reactions are grouped by the subsystem or pathway that their identifiers have in BiGG, VMH, KEGG or MetaCyc, so a group may be only a fragment of its pathway.

reaction | equation | compartment | EC | gene rule | PMID
rxn05561_c0: Transport of dicarboxylates, extracellular | H+ [extracellular space] + Fumarate [extracellular space] ⇌ H+ [cytosol] + Fumarate [cytosol] | several | 2.A.56.-.- | 2342_gene | -
rxn10344_c0: Lead (Pb+2) ABC transporter | H2O [cytosol] + ATP [cytosol] + Pb [cytosol] → ADP [cytosol] + Phosphate [cytosol] + H+ [cytosol] + Pb [extracellular space] | several | - | 318_gene and 275_gene | -
rxn11268_c0: phosphate ABC transporter permease protein | PPi [cytosol] + H+ [cytosol] → PPi [extracellular space] + H+ [extracellular space] | several | - | 856_gene | -
rxn05316_c0: INSt2r | H+ [extracellular space] + Inosine [extracellular space] ⇌ H+ [cytosol] + Inosine [cytosol] | several | - | 1195_gene | -
rxn05174_c0: nickel transport via ABC system | H2O [cytosol] + ATP [cytosol] + Ni2+ [extracellular space] → ADP [cytosol] + Phosphate [cytosol] + H+ [cytosol] + Ni2+ [cytosol] | several | 3.6.3.24 | 2836_gene and 2834_gene | -
rxn05145_c0: phosphate-transporting ATPase | H2O [cytosol] + ATP [cytosol] + Phosphate [extracellular space] → ADP [cytosol] + 2 Phosphate [cytosol] + H+ [cytosol] | several | 7.3.2.1, 3.6.3.27 | 853_gene and 732_gene and 854_gene and 852_gene | -
rxn05148_c0: Heme transport via ABC system | H2O [cytosol] + ATP [cytosol] + Heme [extracellular space] → ADP [cytosol] + Phosphate [cytosol] + Heme [cytosol] + H+ [cytosol] | several | - | (936_gene and 939_gene and 937_gene) or 938_gene | -
rxn05517_c0: cadminum transport out via antiport | H+ [extracellular space] + K+ [extracellular space] + Cd2+ [cytosol] ⇌ H+ [cytosol] + K+ [cytosol] + Cd2+ [extracellular space] | several | - | 1974_gene and 1975_gene and 290_gene | -
rxn05651_c0: sulfate transport in via proton symport | Sulfate [extracellular space] + H+ [extracellular space] ⇌ Sulfate [cytosol] + H+ [cytosol] | several | 2.A.53.-.- | 678_gene | -
rxn05187_c0: Vitamin ABC transport | H2O [cytosol] + ATP [cytosol] + Vitamin B12 [extracellular space] → ADP [cytosol] + Phosphate [cytosol] + H+ [cytosol] + Vitamin B12 [cytosol] | several | - | 3039_gene and 1341_gene | -
rxn05730_c0: Tetrathionate transport in via proton symport | H+ [extracellular space] + Tetrathionate [extracellular space] ⇌ H+ [cytosol] + Tetrathionate [cytosol] | several | - | - | -
rxn08350_c0: D-lactate transport via proton symport (periplasm) | H+ [extracellular space] + D-Lactate [extracellular space] ⇌ H+ [cytosol] + D-Lactate [cytosol] | several | - | - | -
rxn08689_c0: h2s transport (periplasm) | H2S [cytosol] ⇌ H2S [extracellular space] | several | - | - | -
rxn13097_c0: vitamin B6 transport (Plasma membrane) | Pyridoxol [extracellular space] → Pyridoxol [cytosol] | several | - | - | -
rxn10421_c0: 4-Aminobenzoate mitochondrial transport via symport | H+ [extracellular space] + ABEE [extracellular space] → H+ [cytosol] + ABEE [cytosol] | several | - | - | -
rxn05645_c0: riboflavin transport in via proton symport | H+ [extracellular space] + Riboflavin [extracellular space] → H+ [cytosol] + Riboflavin [cytosol] | several | - | - | -
rxn05255_c0: folate transport via proton simport | H+ [extracellular space] + Folate [extracellular space] → H+ [cytosol] + Folate [cytosol] | several | - | - | -
rxn10481_c0: Copper transport via ABC system | H2O [cytosol] + ATP [cytosol] + Cu2+ [extracellular space] → ADP [cytosol] + Phosphate [cytosol] + Cu2+ [cytosol] + H+ [cytosol] | several | - | 318_gene and 275_gene and 2054_gene | -
rxn05528_c0: Copper-transporting ATPase | H2O [cytosol] + ATP [cytosol] + Cu2+ [cytosol] → ADP [cytosol] + Phosphate [cytosol] + Cu2+ [extracellular space] + H+ [cytosol] | several | 3.6.3.-, 3.6.3.4 | 318_gene and 275_gene and 2054_gene | -
rxn05315_c0: ZN2t4 | Zn2+ [cytosol] + H+ [extracellular space] + K+ [extracellular space] ⇌ Zn2+ [extracellular space] + H+ [cytosol] + K+ [cytosol] | several | - | 1974_gene and 1975_gene and 290_gene | -
rxn43657_c0: Zn2+:proton symport | Zn2+ [extracellular space] + H+ [extracellular space] ⇌ Zn2+ [cytosol] + H+ [cytosol] | several | - | 558_gene | -
rxn14427_c0: Nitrate reductase cytochrome-c type (2 protons translocated) | 3 H+ [extracellular space] + Nitrate [cytosol] + Cytochrome c2+ [cytosol] → H2O [cytosol] + Nitrite [cytosol] + Cytochrome c3+ [cytosol] | several | - | 681_gene | -
rxn14412_c0: cytochrome-c reductase (ubiquinol: 2 protons) | Ubiquinol-8 [cytosol] + 2 Cytochrome c3+ [cytosol] → 2 H+ [extracellular space] + Ubiquinone-8 [cytosol] + 2 Cytochrome c2+ [cytosol] | several | - | 795_gene and 794_gene | -
rxn14415_c0: cytochrome-c oxidase (2 protons translocated) | 0.5 O2 [cytosol] + 4 H+ [cytosol] + 3 Cytochrome c2+ [cytosol] ⇌ H2O [cytosol] + 2 H+ [extracellular space] + 3 Cytochrome c3+ [cytosol] | several | - | 4027_gene and 4028_gene | -
rxn14419_c0: cytochrome-bd oxidase (2 protons translocated) | 0.5 O2 [cytosol] + 4 H+ [cytosol] + cytochrome-bd-red [cytosol] → H2O [cytosol] + 2 H+ [extracellular space] + cytochrome-bd-ox [cytosol] | several | - | 3503_gene and 3504_gene | -
rxn14418_c0: cytochrome-bd reductase (ubiquinol: 2 protons) | Ubiquinol-8 [cytosol] + cytochrome-bd-ox [cytosol] → 2 H+ [extracellular space] + Ubiquinone-8 [cytosol] + cytochrome-bd-red [cytosol] | several | - | 3503_gene and 3504_gene | -
rxn14420_c0: cytochrome-bd reductase (menaquinol: 2 protons) | Menaquinol 8 [cytosol] + cytochrome-bd-ox [cytosol] → 2 H+ [extracellular space] + Menaquinone 8 [cytosol] + cytochrome-bd-red [cytosol] | several | - | 3503_gene and 3504_gene | -
rxn14426_c0: cytochrome oxidase cbb3 (Ubiquinol-8: 2 protons) | 0.5 O2 [cytosol] + 4 H+ [cytosol] + cytochrome-cbb-red [cytosol] → H2O [cytosol] + 2 H+ [extracellular space] + cytochrome-cbb-ox [cytosol] | several | - | 2052_gene and 643_gene and 2055_gene and 2054_gene and 2051_gene and 2050_gene | -
rxn14425_c0: cytochrome oxidase cbb3 (Ubiquinol-8: 2 protons) | Ubiquinol-8 [cytosol] + cytochrome-cbb-ox [cytosol] → 2 H+ [extracellular space] + Ubiquinone-8 [cytosol] + cytochrome-cbb-red [cytosol] | several | - | 2052_gene and 643_gene and 2055_gene and 2054_gene and 2051_gene and 2050_gene | -

Genes: 2342_gene, 318_gene, 275_gene, 856_gene, 1195_gene, 2054_gene, 2836_gene, 2834_gene, 853_gene, 732_gene, 854_gene, 852_gene, 936_gene, 939_gene, 937_gene, 938_gene, 1974_gene, 1975_gene, 290_gene, 678_gene, 3039_gene, 1341_gene, 681_gene, 3503_gene, 3504_gene, 2052_gene, 643_gene, 2055_gene, 2051_gene, 2050_gene, 795_gene, 794_gene, 4027_gene, 4028_gene, 558_gene